Lysine degradation in Lactiplantibacillus plantarum
Subsystem of Lactobacillus plantarum strain Nizo1838 (Tjmoutinho/Lactobacillus), a genome-scale metabolic model of Lactiplantibacillus plantarum. It holds 3 reactions and 2 genes.
The model file names no subsystems; reactions are grouped by the subsystem or pathway that their identifiers have in BiGG, VMH, KEGG or MetaCyc, so a group may be only a fragment of its pathway.

1. L-3-Aminobutyryl-CoA ammonia-lyase, EC 4.3.1.14
   L-3-Aminobutyryl-CoA <=> NH3 + H+ + Crotonyl-CoA  (cytosol)
   Genes: 1590_._228_._peg_._1104

2. 6-Amino-2-oxohexanoate cyclation
   2-Oxo-6-aminocaproate => H2O + H+ + delta1-Piperideine-2-carboxylate  (cytosol)

3. N2-(D-1-carboxylethyl)-L-lysine:NADP+ oxidoreductase (L-lysine-forming), EC 1.5.1.16
   H2O + NADP + Lysopine <=> NADPH + Pyruvate + L-Lysine + H+  (cytosol)
   Genes: 1590_._228_._peg_._9

Genes: 1590_._228_._peg_._1104, 1590_._228_._peg_._9